Pathway: Metabolic pathways - Chlorobium phaeobacteroides BS1 (part 3 of 6)
KEGG pathway cpb01100
Organism: Chlorobium phaeobacteroides BS1 (Prokaryotes > Bacteria > Chlorobiota > Chlorobium)
Derived from the reference map by orthology, which does not show that the pathway is active here.

De novo purine biosynthesis, PRPP + glutamine => IMP (module M00048, partly present)
3) 5'-Phosphoribosylglycinamide <=> 5'-Phosphoribosyl-N-formylglycinamide. 10-Formyltetrahydrofolate + 5'-Phosphoribosylglycinamide <=> Tetrahydrofolate + 5'-Phosphoribosyl-N-formylglycinamide (R04325, EC 2.1.2.2). Catalysed by phosphoribosylglycinamide formyltransferase 1: Cphamn1_1878. Alternatively: Formate + ATP + 5'-Phosphoribosylglycinamide <=> ADP + Orthophosphate + 5'-Phosphoribosyl-N-formylglycinamide (R06974, EC 6.3.1.21). Catalysed by phosphoribosylglycinamide formyltransferase 2: Cphamn1_2557.
4) 5'-Phosphoribosyl-N-formylglycinamide <=> 2-(Formamido)-N1-(5'-phosphoribosyl)acetamidine. ATP + 5'-Phosphoribosyl-N-formylglycinamide + L-Glutamine + H2O <=> ADP + Orthophosphate + 2-(Formamido)-N1-(5'-phosphoribosyl)acetamidine + L-Glutamate (R04463, EC 6.3.5.3). Catalysed by phosphoribosylformylglycinamidine synthase subunit PurS: Cphamn1_1010; phosphoribosylformylglycinamidine synthase subunit PurQ / glutaminase: Cphamn1_1011; phosphoribosylformylglycinamidine synthase subunit PurL: Cphamn1_1273.
5) 2-(Formamido)-N1-(5'-phosphoribosyl)acetamidine <=> Aminoimidazole ribotide. ATP + 2-(Formamido)-N1-(5'-phosphoribosyl)acetamidine <=> ADP + Orthophosphate + Aminoimidazole ribotide (R04208, EC 6.3.3.1). Catalysed by phosphoribosylformylglycinamidine cyclo-ligase: Cphamn1_2444.
6) Aminoimidazole ribotide <=> 5-Carboxyamino-1-(5-phospho-D-ribosyl)imidazole. Reaction R07404. No gene is listed for this step.
7) 5-Carboxyamino-1-(5-phospho-D-ribosyl)imidazole <=> 1-(5-Phospho-D-ribosyl)-5-amino-4-imidazolecarboxylate (R07405, EC 5.4.99.18). Catalysed by 5-(carboxyamino)imidazole ribonucleotide mutase: Cphamn1_0657.
8) 1-(5-Phospho-D-ribosyl)-5-amino-4-imidazolecarboxylate <=> 1-(5'-Phosphoribosyl)-5-amino-4-(N-succinocarboxamide)-imidazole. ATP + 1-(5-Phospho-D-ribosyl)-5-amino-4-imidazolecarboxylate + L-Aspartate <=> ADP + Orthophosphate + 1-(5'-Phosphoribosyl)-5-amino-4-(N-succinocarboxamide)-imidazole (R04591, EC 6.3.2.6). Catalysed by phosphoribosylaminoimidazole-succinocarboxamide synthase: Cphamn1_1105.
9) 1-(5'-Phosphoribosyl)-5-amino-4-(N-succinocarboxamide)-imidazole <=> 1-(5'-Phosphoribosyl)-5-amino-4-imidazolecarboxamide. 1-(5'-Phosphoribosyl)-5-amino-4-(N-succinocarboxamide)-imidazole <=> Fumarate + 1-(5'-Phosphoribosyl)-5-amino-4-imidazolecarboxamide (R04559, EC 4.3.2.2). Catalysed by adenylosuccinate lyase: Cphamn1_1526.
10) 1-(5'-Phosphoribosyl)-5-amino-4-imidazolecarboxamide <=> 1-(5'-Phosphoribosyl)-5-formamido-4-imidazolecarboxamide. 10-Formyltetrahydrofolate + 1-(5'-Phosphoribosyl)-5-amino-4-imidazolecarboxamide <=> Tetrahydrofolate + 1-(5'-Phosphoribosyl)-5-formamido-4-imidazolecarboxamide (R04560, EC 2.1.2.3). Catalysed by phosphoribosylaminoimidazolecarboxamide formyltransferase / IMP cyclohydrolase: Cphamn1_1877.
11) 1-(5'-Phosphoribosyl)-5-formamido-4-imidazolecarboxamide <=> IMP. IMP + H2O <=> 1-(5'-Phosphoribosyl)-5-formamido-4-imidazolecarboxamide (R01127, EC 3.5.4.10). Catalysed by phosphoribosylaminoimidazolecarboxamide formyltransferase / IMP cyclohydrolase: Cphamn1_1877.

Tetrahydrofolate biosynthesis, GTP => THF (module M00126, partly present)
1) GTP <=> Formamidopyrimidine nucleoside triphosphate. Reaction R00428 (Cphamn1_1588), as in step 1 of module M00988.
2) Formamidopyrimidine nucleoside triphosphate <=> 2,5-Diaminopyrimidine nucleoside triphosphate. Reaction R05046 (Cphamn1_1588), as in step 2 of module M00988.
3) 2,5-Diaminopyrimidine nucleoside triphosphate <=> 2,5-Diamino-6-(5'-triphosphoryl-3',4'-trihydroxy-2'-oxopentyl)-amino-4-oxopyrimidine. Reaction R05048 (Cphamn1_1588), as in step 3 of module M00988.
4) 2,5-Diamino-6-(5'-triphosphoryl-3',4'-trihydroxy-2'-oxopentyl)-amino-4-oxopyrimidine <=> 7,8-Dihydroneopterin 3'-triphosphate. Reaction R04639 (Cphamn1_1588), as in step 4 of module M00988.
5) 7,8-Dihydroneopterin 3'-triphosphate <=> Dihydroneopterin phosphate. Reaction R04638. No gene is listed for this step.
6) Dihydroneopterin phosphate <=> 7,8-Dihydroneopterin. Reaction R04621. No gene is listed for this step.
* Alternative to steps 5-6: 7,8-Dihydroneopterin 3'-triphosphate <=> 7,8-Dihydroneopterin. 7,8-Dihydroneopterin 3'-triphosphate + 3 H2O <=> 7,8-Dihydroneopterin + 3 Orthophosphate (R04620, EC 3.1.3.1). Catalysed by alkaline phosphatase: Cphamn1_0512, Cphamn1_2472.
7) 7,8-Dihydroneopterin <=> 6-(Hydroxymethyl)-7,8-dihydropterin. 7,8-Dihydroneopterin <=> Glycolaldehyde + 6-(Hydroxymethyl)-7,8-dihydropterin (R03504, EC 4.1.2.25). Catalysed by 7,8-dihydroneopterin aldolase/epimerase/oxygenase: Cphamn1_2191.
8) 6-(Hydroxymethyl)-7,8-dihydropterin <=> 6-Hydroxymethyl-7,8-dihydropterin diphosphate. ATP + 6-(Hydroxymethyl)-7,8-dihydropterin <=> AMP + 6-Hydroxymethyl-7,8-dihydropterin diphosphate (R03503, EC 2.7.6.3). Catalysed by 2-amino-4-hydroxy-6-hydroxymethyldihydropteridine diphosphokinase: Cphamn1_2192.
9) From the product of step 7: 6-(Hydroxymethyl)-7,8-dihydropterin <=> Dihydropteroate. 6-(Hydroxymethyl)-7,8-dihydropterin + 4-Aminobenzoate <=> Dihydropteroate + H2O (R03066, EC 2.5.1.15). Catalysed by dihydropteroate synthase: Cphamn1_0499.
10) From the product of step 8: 6-Hydroxymethyl-7,8-dihydropterin diphosphate <=> Dihydropteroate. 6-Hydroxymethyl-7,8-dihydropterin diphosphate + 4-Aminobenzoate <=> Diphosphate + Dihydropteroate (R03067, EC 2.5.1.15). Catalysed by dihydropteroate synthase: Cphamn1_0499.
11) Dihydropteroate <=> Dihydrofolate. ATP + Dihydropteroate + L-Glutamate <=> ADP + Orthophosphate + Dihydrofolate (R02237, EC 6.3.2.12, 6.3.2.17). Catalysed by dihydrofolate synthase / folylpolyglutamate synthase: Cphamn1_0423.
12) Dihydrofolate <=> Tetrahydrofolate. Reaction R00936 or R00939. No gene is listed for this step.

Lycopene biosynthesis, geranylgeranyl-PP => lycopene (module M00097, partly present)
1) Geranylgeranyl diphosphate <=> Prephytoene diphosphate. 2 Geranylgeranyl diphosphate <=> Diphosphate + Prephytoene diphosphate (R02065, EC 2.5.1.32). Catalysed by 15-cis-phytoene synthase: Cphamn1_0969.
2) Prephytoene diphosphate <=> 15-cis-Phytoene. Prephytoene diphosphate <=> Diphosphate + 15-cis-Phytoene (R04218, EC 2.5.1.32). Catalysed by 15-cis-phytoene synthase: Cphamn1_0969.
3) 15-cis-Phytoene <=> 15,9'-dicis-Phytofluene. 15-cis-Phytoene + Plastoquinone <=> 15,9'-dicis-Phytofluene + Plastoquinol (R09653, EC 1.3.5.5). Catalysed by 15-cis-phytoene desaturase: Cphamn1_1181.
4) 15,9'-dicis-Phytofluene <=> 9,15,9'-tricis-zeta-Carotene. 15,9'-dicis-Phytofluene + Plastoquinone <=> 9,15,9'-tricis-zeta-Carotene + Plastoquinol (R09654, EC 1.3.5.5). Catalysed by 15-cis-phytoene desaturase: Cphamn1_1181.
5) 9,15,9'-tricis-zeta-Carotene <=> 9,9'-dicis-zeta-Carotene. Reaction R09655. No gene is listed for this step.
6) 9,9'-dicis-zeta-Carotene <=> 7,9,9'-tricis-Neurosporene. 9,9'-dicis-zeta-Carotene + Quinone <=> 7,9,9'-tricis-Neurosporene + Hydroquinone (R09656, EC 1.3.5.6). Catalysed by zeta-carotene desaturase: Cphamn1_0949.
7) 7,9,9'-tricis-Neurosporene <=> 7,9,7',9'-tetracis-Lycopene. 7,9,9'-tricis-Neurosporene + Quinone <=> 7,9,7',9'-tetracis-Lycopene + Hydroquinone (R09658, EC 1.3.5.6). Catalysed by zeta-carotene desaturase: Cphamn1_0949.
8) 7,9,7',9'-tetracis-Lycopene <=> Lycopene (R07512, EC 5.2.1.13). Catalysed by prolycopene isomerase: Cphamn1_1701.
9) From the product of step 2: 15-cis-Phytoene <=> all-trans-Phytofluene. Reaction R09692. No gene is listed for this step.
10) all-trans-Phytofluene <=> all-trans-zeta-Carotene. all-trans-Phytofluene + Acceptor <=> all-trans-zeta-Carotene + Reduced acceptor (R04787, EC 1.3.5.5). Catalysed by 15-cis-phytoene desaturase: Cphamn1_1181.
11) all-trans-zeta-Carotene <=> all-trans-Neurosporene. all-trans-zeta-Carotene + Reduced acceptor + Oxygen <=> all-trans-Neurosporene + 2 H2O + Acceptor (R04798, EC 1.3.5.6). Catalysed by zeta-carotene desaturase: Cphamn1_0949.
12) all-trans-Neurosporene <=> Lycopene. all-trans-Neurosporene + Reduced acceptor + Oxygen <=> Lycopene + Acceptor + 2 H2O (R04800, EC 1.3.5.6). Catalysed by zeta-carotene desaturase: Cphamn1_0949.

Histidine biosynthesis, PRPP => histidine (module M00026, partly present)
1) 5-Phospho-alpha-D-ribose 1-diphosphate <=> 1-(5-Phospho-D-ribosyl)-ATP. 1-(5-Phospho-D-ribosyl)-ATP + Diphosphate <=> ATP + 5-Phospho-alpha-D-ribose 1-diphosphate (R01071, EC 2.4.2.17). Catalysed by ATP phosphoribosyltransferase: Cphamn1_2223.
2) 1-(5-Phospho-D-ribosyl)-ATP <=> Phosphoribosyl-AMP. Reaction R04035. No gene is listed for this step.
3) Phosphoribosyl-AMP <=> 5-(5-Phospho-D-ribosylaminoformimino)-1-(5-phosphoribosyl)-imidazole-4-carboxamide. Phosphoribosyl-AMP + H2O <=> 5-(5-Phospho-D-ribosylaminoformimino)-1-(5-phosphoribosyl)-imidazole-4-carboxamide (R04037, EC 3.5.4.19). Catalysed by phosphoribosyl-AMP cyclohydrolase: Cphamn1_0466.
4) 5-(5-Phospho-D-ribosylaminoformimino)-1-(5-phosphoribosyl)-imidazole-4-carboxamide <=> N-(5'-Phospho-D-1'-ribulosylformimino)-5-amino-1-(5''-phospho-D-ribosyl)-4-imidazolecarboxamide (R04640, EC 5.3.1.16). Catalysed by phosphoribosylformimino-5-aminoimidazole carboxamide ribotide isomerase: Cphamn1_0475.
5) N-(5'-Phospho-D-1'-ribulosylformimino)-5-amino-1-(5''-phospho-D-ribosyl)-4-imidazolecarboxamide <=> D-erythro-1-(Imidazol-4-yl)glycerol 3-phosphate. N-(5'-Phospho-D-1'-ribulosylformimino)-5-amino-1-(5''-phospho-D-ribosyl)-4-imidazolecarboxamide + L-Glutamine <=> D-erythro-1-(Imidazol-4-yl)glycerol 3-phosphate + 1-(5'-Phosphoribosyl)-5-amino-4-imidazolecarboxamide + L-Glutamate (R04558, EC 4.3.2.10). Catalysed by imidazole glycerol-phosphate synthase subunit HisF: Cphamn1_1735; imidazole glycerol-phosphate synthase subunit HisH: Cphamn1_0474.
6) D-erythro-1-(Imidazol-4-yl)glycerol 3-phosphate <=> 3-(Imidazol-4-yl)-2-oxopropyl phosphate. D-erythro-1-(Imidazol-4-yl)glycerol 3-phosphate <=> 3-(Imidazol-4-yl)-2-oxopropyl phosphate + H2O (R03457, EC 4.2.1.19). Catalysed by imidazoleglycerol-phosphate dehydratase: Cphamn1_1629.
7) 3-(Imidazol-4-yl)-2-oxopropyl phosphate <=> L-Histidinol phosphate. L-Histidinol phosphate + 2-Oxoglutarate <=> 3-(Imidazol-4-yl)-2-oxopropyl phosphate + L-Glutamate (R03243, EC 2.6.1.9). Catalysed by histidinol-phosphate aminotransferase: Cphamn1_1096.
8) L-Histidinol phosphate <=> L-Histidinol. L-Histidinol phosphate + H2O <=> L-Histidinol + Orthophosphate (R03013, EC 3.1.3.15). Catalysed by histidinol-phosphatase: Cphamn1_0929.
9) L-Histidinol <=> L-Histidinal. L-Histidinol + NAD+ <=> L-Histidinal + NADH + H+ (R03012, EC 1.1.1.23). Catalysed by histidinol dehydrogenase: Cphamn1_1819.
10) L-Histidinal <=> L-Histidine. L-Histidinal + H2O + NAD+ <=> L-Histidine + NADH + H+ (R01163, EC 1.1.1.23). Catalysed by histidinol dehydrogenase: Cphamn1_1819.

KDO2-lipid A biosynthesis, Raetz pathway, LpxL-LpxM type (module M00060, partly present)
1) UDP-N-acetyl-alpha-D-glucosamine <=> UDP-3-O-(3-hydroxytetradecanoyl)-N-acetylglucosamine. (3R)-3-Hydroxytetradecanoyl-[acyl-carrier protein] + UDP-N-acetyl-alpha-D-glucosamine <=> Acyl-carrier protein + UDP-3-O-(3-hydroxytetradecanoyl)-N-acetylglucosamine (R04567, EC 2.3.1.129). Catalysed by UDP-N-acetylglucosamine acyltransferase: Cphamn1_2242.
2) UDP-3-O-(3-hydroxytetradecanoyl)-N-acetylglucosamine <=> UDP-3-O-(3-hydroxytetradecanoyl)-D-glucosamine. UDP-3-O-(3-hydroxytetradecanoyl)-N-acetylglucosamine + H2O <=> UDP-3-O-(3-hydroxytetradecanoyl)-D-glucosamine + Acetate (R04587, EC 3.5.1.108). Catalysed by UDP-3-O-[3-hydroxymyristoyl] N-acetylglucosamine deacetylase / 3-hydroxyacyl-[acyl-carrier-protein] dehydratase: Cphamn1_0545.
3) UDP-3-O-(3-hydroxytetradecanoyl)-D-glucosamine <=> UDP-2,3-bis(3-hydroxytetradecanoyl)glucosamine. UDP-3-O-(3-hydroxytetradecanoyl)-D-glucosamine + (3R)-3-Hydroxytetradecanoyl-[acyl-carrier protein] <=> UDP-2,3-bis(3-hydroxytetradecanoyl)glucosamine + Acyl-carrier protein (R04550, EC 2.3.1.191). Catalysed by UDP-3-O-[3-hydroxymyristoyl] glucosamine N-acyltransferase: Cphamn1_0986.
4) UDP-2,3-bis(3-hydroxytetradecanoyl)glucosamine <=> Lipid X. UDP-2,3-bis(3-hydroxytetradecanoyl)glucosamine + H2O <=> UMP + Lipid X (R04549, EC 3.6.1.54). Catalysed by UDP-2,3-diacylglucosamine hydrolase: Cphamn1_2224.
5) UDP-2,3-bis(3-hydroxytetradecanoyl)glucosamine + Lipid X <=> Lipid A disaccharide. UDP-2,3-bis(3-hydroxytetradecanoyl)glucosamine + Lipid X <=> UDP + Lipid A disaccharide (R04606, EC 2.4.1.182). Catalysed by lipid-A-disaccharide synthase: Cphamn1_0448.
6) Lipid A disaccharide <=> 2,3,2'3'-Tetrakis(3-hydroxytetradecanoyl)-D-glucosaminyl-1,6-beta-D-glucosamine 1,4'-bisphosphate. ATP + Lipid A disaccharide <=> ADP + 2,3,2'3'-Tetrakis(3-hydroxytetradecanoyl)-D-glucosaminyl-1,6-beta-D-glucosamine 1,4'-bisphosphate (R04657, EC 2.7.1.130). Catalysed by tetraacyldisaccharide 4'-kinase: Cphamn1_0530.
7) 2,3,2'3'-Tetrakis(3-hydroxytetradecanoyl)-D-glucosaminyl-1,6-beta-D-glucosamine 1,4'-bisphosphate <=> 3-Deoxy-D-manno-octulosonyl-lipid IV(A). 2,3,2'3'-Tetrakis(3-hydroxytetradecanoyl)-D-glucosaminyl-1,6-beta-D-glucosamine 1,4'-bisphosphate + CMP-3-deoxy-D-manno-octulosonate <=> 3-Deoxy-D-manno-octulosonyl-lipid IV(A) + CMP (R04658, EC 2.4.99.12). Catalysed by 3-deoxy-D-manno-octulosonic-acid transferase: Cphamn1_0810.
8) 3-Deoxy-D-manno-octulosonyl-lipid IV(A) <=> KDO2-lipid IVA. 3-Deoxy-D-manno-octulosonyl-lipid IV(A) + CMP-3-deoxy-D-manno-octulosonate <=> KDO2-lipid IVA + CMP (R05074, EC 2.4.99.13). Catalysed by 3-deoxy-D-manno-octulosonic-acid transferase: Cphamn1_0810.
9) KDO2-lipid IVA <=> Lauroyl-KDO2-lipid IV(A). Dodecanoyl-[acyl-carrier protein] + KDO2-lipid IVA <=> Lauroyl-KDO2-lipid IV(A) + Acyl-carrier protein (R05146, EC 2.3.1.241). Catalysed by Kdo2-lipid IVA lauroyltransferase/acyltransferase: Cphamn1_0369.
10) Lauroyl-KDO2-lipid IV(A) <=> KDO2-lipid A. Reaction R05075. No gene is listed for this step.

Glycolysis (Embden-Meyerhof pathway), glucose => pyruvate (module M00001, partly present)
1) alpha-D-Glucose <=> alpha-D-Glucose 6-phosphate. ATP + alpha-D-Glucose <=> ADP + alpha-D-Glucose 6-phosphate (R01786, EC 2.7.1.2). Catalysed by glucokinase: Cphamn1_2241.
2) alpha-D-Glucose 6-phosphate <=> D-Fructose 6-phosphate. Reaction R13199 (Cphamn1_1140), as in step 9 of module M00004.
3) D-Fructose 6-phosphate <=> D-Fructose 1,6-bisphosphate. ATP + D-Fructose 6-phosphate <=> ADP + D-Fructose 1,6-bisphosphate (R00756, EC 2.7.1.11). Catalysed by 6-phosphofructokinase 1: Cphamn1_0608.
4) D-Fructose 1,6-bisphosphate <=> Glycerone phosphate + D-Glyceraldehyde 3-phosphate. Reaction R01068 (Cphamn1_1325), as in step 7 of module M00003.
5) Glycerone phosphate <=> D-Glyceraldehyde 3-phosphate. Reaction R01015 (Cphamn1_0908), as in step 6 of module M00003.
6) D-Glyceraldehyde 3-phosphate <=> 3-Phospho-D-glyceroyl phosphate. Reaction R01061 (Cphamn1_0857), as in step 5 of module M00003.
7) 3-Phospho-D-glyceroyl phosphate <=> 3-Phospho-D-glycerate. Reaction R01512 (Cphamn1_2535), as in step 4 of module M00003.
8) 3-Phospho-D-glycerate <=> 2-Phospho-D-glycerate. Reaction R01518 (Cphamn1_0671), as in step 3 of module M00003.
9) 2-Phospho-D-glycerate <=> Phosphoenolpyruvate. Reaction R00658 (Cphamn1_0309), as in step 2 of module M00003.
10) Phosphoenolpyruvate <=> Pyruvate. Reaction R00200. No gene is listed for this step.

Lysine biosynthesis, succinyl-DAP pathway, aspartate => lysine (module M00016, partly present)
1) L-Aspartate <=> 4-Phospho-L-aspartate. Reaction R00480 (Cphamn1_2445, Cphamn1_0299), as in step 1 of module M00018.
2) 4-Phospho-L-aspartate <=> L-Aspartate 4-semialdehyde. Reaction R02291 (Cphamn1_2183), as in step 2 of module M00018.
3) L-Aspartate 4-semialdehyde <=> (2S,4S)-4-Hydroxy-2,3,4,5-tetrahydrodipicolinate. L-Aspartate 4-semialdehyde + Pyruvate <=> (2S,4S)-4-Hydroxy-2,3,4,5-tetrahydrodipicolinate + H2O (R10147, EC 4.3.3.7). Catalysed by 4-hydroxy-tetrahydrodipicolinate synthase: Cphamn1_0593.
4) (2S,4S)-4-Hydroxy-2,3,4,5-tetrahydrodipicolinate <=> 2,3,4,5-Tetrahydrodipicolinate. 2,3,4,5-Tetrahydrodipicolinate + NAD+ + H2O <=> (2S,4S)-4-Hydroxy-2,3,4,5-tetrahydrodipicolinate + NADH + H+ (R04198, EC 1.17.1.8). Catalysed by 4-hydroxy-tetrahydrodipicolinate reductase: Cphamn1_2084. Alternatively: 2,3,4,5-Tetrahydrodipicolinate + NADP+ + H2O <=> (2S,4S)-4-Hydroxy-2,3,4,5-tetrahydrodipicolinate + NADPH + H+ (R04199, EC 1.17.1.8). Catalysed by 4-hydroxy-tetrahydrodipicolinate reductase: Cphamn1_2084.
5) 2,3,4,5-Tetrahydrodipicolinate <=> N-Succinyl-2-L-amino-6-oxoheptanedioate. Succinyl-CoA + 2,3,4,5-Tetrahydrodipicolinate + H2O <=> CoA + N-Succinyl-2-L-amino-6-oxoheptanedioate (R04365, EC 2.3.1.117). Catalysed by 2,3,4,5-tetrahydropyridine-2,6-dicarboxylate N-succinyltransferase: Cphamn1_0020.
6) N-Succinyl-2-L-amino-6-oxoheptanedioate <=> N-Succinyl-LL-2,6-diaminoheptanedioate. N-Succinyl-LL-2,6-diaminoheptanedioate + 2-Oxoglutarate <=> N-Succinyl-2-L-amino-6-oxoheptanedioate + L-Glutamate (R04475, EC 2.6.1.17). Catalysed by acetylornithine/N-succinyldiaminopimelate aminotransferase: Cphamn1_0638.
7) N-Succinyl-LL-2,6-diaminoheptanedioate <=> LL-2,6-Diaminoheptanedioate. Reaction R02734. No gene is listed for this step.
8) LL-2,6-Diaminoheptanedioate <=> meso-2,6-Diaminoheptanedioate (R02735, EC 5.1.1.7). Catalysed by diaminopimelate epimerase: Cphamn1_0304.
9) meso-2,6-Diaminoheptanedioate <=> L-Lysine. meso-2,6-Diaminoheptanedioate <=> L-Lysine + CO2 (R00451, EC 4.1.1.20). Catalysed by diaminopimelate decarboxylase: Cphamn1_0976.

Cobalamin biosynthesis, cobyrinate a,c-diamide => cobalamin (module M00122, partly present)
1) Cob(II)yrinate a,c diamide <=> Adenosyl cobyrinate a,c diamide. 2 ATP + 2 Cob(II)yrinate a,c diamide + [Reduced NADPH---hemoprotein reductase] <=> 2 Triphosphate + 2 Adenosyl cobyrinate a,c diamide + [Oxidized NADPH---hemoprotein reductase] (R12184, EC 2.5.1.17). Catalysed by cob(I)alamin adenosyltransferase: Cphamn1_1511.
2) Adenosyl cobyrinate a,c diamide <=> Adenosyl cobyrinate hexaamide. Adenosyl cobyrinate a,c diamide + 4 L-Glutamine + 4 ATP + 4 H2O <=> Adenosyl cobyrinate hexaamide + 4 L-Glutamate + 4 Orthophosphate + 4 ADP (R05225, EC 6.3.5.10). Catalysed by adenosylcobyric acid synthase: Cphamn1_1516.
3) Adenosyl cobyrinate hexaamide <=> Adenosyl cobinamide. ATP + Adenosyl cobyrinate hexaamide + (R)-1-Aminopropan-2-ol <=> ADP + Orthophosphate + Adenosyl cobinamide (R07302, EC 6.3.1.10). Catalysed by adenosylcobinamide-phosphate synthase: Cphamn1_1514.
4) Adenosyl cobinamide <=> Adenosyl cobinamide phosphate. Adenosyl cobinamide + ATP <=> Adenosyl cobinamide phosphate + ADP (R05221, EC 2.7.1.156). Catalysed by adenosylcobinamide kinase / adenosylcobinamide-phosphate guanylyltransferase: Cphamn1_1493. Alternatively: Adenosyl cobinamide + GTP <=> Adenosyl cobinamide phosphate + GDP (R06558, EC 2.7.1.156). Catalysed by adenosylcobinamide kinase / adenosylcobinamide-phosphate guanylyltransferase: Cphamn1_1493.
* Alternative to steps 3-4: Adenosyl cobyrinate hexaamide <=> Adenosyl cobinamide phosphate. Adenosyl cobyrinate hexaamide + D-1-Aminopropan-2-ol O-phosphate + ATP <=> Adenosyl cobinamide phosphate + ADP + Orthophosphate (R06529, EC 6.3.1.10). Catalysed by adenosylcobinamide-phosphate synthase: Cphamn1_1514.
5) Adenosyl cobinamide phosphate <=> Adenosine-GDP-cobinamide. Adenosyl cobinamide phosphate + GTP <=> Adenosine-GDP-cobinamide + Diphosphate (R05222, EC 2.7.7.62). Catalysed by adenosylcobinamide kinase / adenosylcobinamide-phosphate guanylyltransferase: Cphamn1_1493.
6) New starting compound: Dimethylbenzimidazole <=> N1-(5-Phospho-alpha-D-ribosyl)-5,6-dimethylbenzimidazole. Nicotinate D-ribonucleotide + Dimethylbenzimidazole <=> Nicotinate + N1-(5-Phospho-alpha-D-ribosyl)-5,6-dimethylbenzimidazole + H+ (R04148, EC 2.4.2.21). Catalysed by nicotinate-nucleotide--dimethylbenzimidazole phosphoribosyltransferase: Cphamn1_1492.
7) N1-(5-Phospho-alpha-D-ribosyl)-5,6-dimethylbenzimidazole <=> alpha-Ribazole. Reaction R04594. No gene is listed for this step.
8) Adenosine-GDP-cobinamide + alpha-Ribazole <=> Cobamide coenzyme. Cobamide coenzyme + GMP <=> Adenosine-GDP-cobinamide + alpha-Ribazole (R05223, EC 2.7.8.26). Catalysed by adenosylcobinamide-GDP ribazoletransferase: Cphamn1_1490.

Riboflavin biosynthesis, plants and bacteria, GTP => riboflavin/FMN/FAD (module M00125, partly present)
1) GTP <=> 2,5-Diamino-6-(5-phospho-D-ribosylamino)pyrimidin-4(3H)-one. GTP + 4 H2O <=> Formate + 2,5-Diamino-6-(5-phospho-D-ribosylamino)pyrimidin-4(3H)-one + 2 Orthophosphate (R00425, EC 3.5.4.25). Catalysed by 3,4-dihydroxy 2-butanone 4-phosphate synthase / GTP cyclohydrolase II: Cphamn1_0629.
2) 2,5-Diamino-6-(5-phospho-D-ribosylamino)pyrimidin-4(3H)-one <=> 5-Amino-6-(5'-phosphoribosylamino)uracil. 2,5-Diamino-6-(5-phospho-D-ribosylamino)pyrimidin-4(3H)-one + H2O <=> 5-Amino-6-(5'-phosphoribosylamino)uracil + Ammonia (R03459, EC 3.5.4.26). Catalysed by diaminohydroxyphosphoribosylaminopyrimidine deaminase / 5-amino-6-(5-phosphoribosylamino)uracil reductase: Cphamn1_1623.
3) 5-Amino-6-(5'-phosphoribosylamino)uracil <=> 5-Amino-6-(5'-phospho-D-ribitylamino)uracil. 5-Amino-6-(5'-phospho-D-ribitylamino)uracil + NADP+ <=> 5-Amino-6-(5'-phosphoribosylamino)uracil + NADPH + H+ (R03458, EC 1.1.1.193). Catalysed by diaminohydroxyphosphoribosylaminopyrimidine deaminase / 5-amino-6-(5-phosphoribosylamino)uracil reductase: Cphamn1_1623.
4) 5-Amino-6-(5'-phospho-D-ribitylamino)uracil <=> 5-Amino-6-(1-D-ribitylamino)uracil. Reaction R07280. No gene is listed for this step.
5) New starting compound: D-Ribulose 5-phosphate <=> L-3,4-Dihydroxybutan-2-one 4-phosphate. D-Ribulose 5-phosphate <=> L-3,4-Dihydroxybutan-2-one 4-phosphate + Formate (R07281, EC 4.1.99.12). Catalysed by 3,4-dihydroxy 2-butanone 4-phosphate synthase / GTP cyclohydrolase II: Cphamn1_0629.
6) 5-Amino-6-(1-D-ribitylamino)uracil + L-3,4-Dihydroxybutan-2-one 4-phosphate <=> 6,7-Dimethyl-8-(D-ribityl)lumazine. 5-Amino-6-(1-D-ribitylamino)uracil + L-3,4-Dihydroxybutan-2-one 4-phosphate <=> 6,7-Dimethyl-8-(D-ribityl)lumazine + 2 H2O + Orthophosphate (R04457, EC 2.5.1.78). Catalysed by 6,7-dimethyl-8-ribityllumazine synthase: Cphamn1_0291.
7) 6,7-Dimethyl-8-(D-ribityl)lumazine <=> Riboflavin. 2 6,7-Dimethyl-8-(D-ribityl)lumazine <=> Riboflavin + 5-Amino-6-(1-D-ribitylamino)uracil (R00066, EC 2.5.1.9). Catalysed by riboflavin synthase: Cphamn1_1619.
8) Riboflavin <=> FMN. ATP + Riboflavin <=> ADP + FMN (R00549, EC 2.7.1.26). Catalysed by riboflavin kinase / FMN adenylyltransferase: Cphamn1_0405.
9) FMN <=> FAD. ATP + FMN <=> Diphosphate + FAD (R00161, EC 2.7.7.2). Catalysed by riboflavin kinase / FMN adenylyltransferase: Cphamn1_0405.

Deoxyribonucleotide biosynthesis, ADP/GDP/CDP/UDP => dATP/dGTP/dCTP/dUTP (module M00053, partly present)
1) ADP <=> dADP. dADP + Thioredoxin disulfide + H2O <=> Thioredoxin + ADP (R02017, EC 1.17.4.1). Catalysed by ribonucleoside-diphosphate reductase alpha chain: Cphamn1_0800.
2) dADP <=> dATP. ATP + dADP <=> ADP + dATP (R01137, EC 2.7.4.6). Catalysed by nucleoside-diphosphate kinase: Cphamn1_2236.
3) New starting compound: GDP <=> dGDP. dGDP + Thioredoxin disulfide + H2O <=> GDP + Thioredoxin (R02019, EC 1.17.4.1). Catalysed by ribonucleoside-diphosphate reductase alpha chain: Cphamn1_0800.
4) dGDP <=> dGTP. ATP + dGDP <=> ADP + dGTP (R01857, EC 2.7.4.6). Catalysed by nucleoside-diphosphate kinase: Cphamn1_2236.
5) New starting compound: CDP <=> dCDP. dCDP + Thioredoxin disulfide + H2O <=> Thioredoxin + CDP (R02024, EC 1.17.4.1). Catalysed by ribonucleoside-diphosphate reductase alpha chain: Cphamn1_0800.
6) dCDP <=> dCTP. ATP + dCDP <=> ADP + dCTP (R02326, EC 2.7.4.6). Catalysed by nucleoside-diphosphate kinase: Cphamn1_2236.
7) New starting compound: UDP <=> dUDP. dUDP + Thioredoxin disulfide + H2O <=> Thioredoxin + UDP (R02018, EC 1.17.4.1). Catalysed by ribonucleoside-diphosphate reductase alpha chain: Cphamn1_0800.
8) dUDP <=> dUTP. ATP + dUDP <=> ADP + dUTP (R02331, EC 2.7.4.6). Catalysed by nucleoside-diphosphate kinase: Cphamn1_2236.

Pimeloyl-ACP biosynthesis, BioC-BioH pathway, malonyl-ACP => pimeloyl-ACP (module M00572, partly present)
1) Malonyl-[acyl-carrier protein] <=> Malonyl-[acp] methyl ester. S-Adenosyl-L-methionine + Malonyl-[acyl-carrier protein] <=> S-Adenosyl-L-homocysteine + Malonyl-[acp] methyl ester (R09543, EC 2.1.1.197). Catalysed by malonyl-CoA O-methyltransferase: Cphamn1_2455.
2) Malonyl-[acp] methyl ester <=> 3-Ketoglutaryl-[acp] methyl ester. Malonyl-[acp] methyl ester + Malonyl-[acyl-carrier protein] <=> 3-Ketoglutaryl-[acp] methyl ester + CO2 + Acyl-carrier protein (R10115, EC 2.3.1.179). Catalysed by 3-oxoacyl-[acyl-carrier-protein] synthase II: Cphamn1_0178.
3) 3-Ketoglutaryl-[acp] methyl ester <=> 3-Hydroxyglutaryl-[acp] methyl ester. 3-Ketoglutaryl-[acp] methyl ester + NADPH + H+ <=> 3-Hydroxyglutaryl-[acp] methyl ester + NADP+ (R10116, EC 1.1.1.100). Catalysed by 3-oxoacyl-[acyl-carrier protein] reductase: Cphamn1_0180, Cphamn1_1394.
4) 3-Hydroxyglutaryl-[acp] methyl ester <=> Enoylglutaryl-[acp] methyl ester. Reaction R10117. No gene is listed for this step.
5) Enoylglutaryl-[acp] methyl ester <=> Glutaryl-[acp] methyl ester. Enoylglutaryl-[acp] methyl ester + NADPH + H+ <=> Glutaryl-[acp] methyl ester + NADP+ (R10118, EC 1.3.1.10). Catalysed by enoyl-[acyl-carrier protein] reductase I: Cphamn1_0798.
6) Glutaryl-[acp] methyl ester <=> 3-Ketopimeloyl-[acp] methyl ester. Glutaryl-[acp] methyl ester + Malonyl-[acyl-carrier protein] <=> 3-Ketopimeloyl-[acp] methyl ester + CO2 + Acyl-carrier protein (R10119, EC 2.3.1.179). Catalysed by 3-oxoacyl-[acyl-carrier-protein] synthase II: Cphamn1_0178.
7) 3-Ketopimeloyl-[acp] methyl ester <=> 3-Hydroxypimeloyl-[acp] methyl ester. 3-Ketopimeloyl-[acp] methyl ester + NADPH + H+ <=> 3-Hydroxypimeloyl-[acp] methyl ester + NADP+ (R10120, EC 1.1.1.100). Catalysed by 3-oxoacyl-[acyl-carrier protein] reductase: Cphamn1_0180, Cphamn1_1394.
8) 3-Hydroxypimeloyl-[acp] methyl ester <=> Enoylpimeloyl-[acp] methyl ester. Reaction R10121. No gene is listed for this step.
9) Enoylpimeloyl-[acp] methyl ester <=> Pimeloyl-[acyl-carrier protein] methyl ester. Enoylpimeloyl-[acp] methyl ester + NADPH + H+ <=> Pimeloyl-[acyl-carrier protein] methyl ester + NADP+ (R10122, EC 1.3.1.10). Catalysed by enoyl-[acyl-carrier protein] reductase I: Cphamn1_0798.
10) Pimeloyl-[acyl-carrier protein] methyl ester <=> Pimeloyl-[acyl-carrier protein]. Pimeloyl-[acyl-carrier protein] methyl ester + H2O <=> Pimeloyl-[acyl-carrier protein] + Methanol (R09725, EC 3.1.1.85). Catalysed by pimeloyl-[acyl-carrier protein] methyl ester esterase: Cphamn1_2456.

Heme biosynthesis, bacteria, glutamyl-tRNA => coproporphyrin III => heme (module M00926, partly present)
1) L-Glutamyl-tRNA(Glu) <=> (S)-4-Amino-5-oxopentanoate. Reaction R04109 (Cphamn1_0934), as in step 2 of module M00121.
2) (S)-4-Amino-5-oxopentanoate <=> 5-Aminolevulinate. Reaction R02272 (Cphamn1_0202), as in step 3 of module M00121.
3) 5-Aminolevulinate <=> Porphobilinogen. Reaction R00036 (Cphamn1_0923), as in step 4 of module M00121.
4) Porphobilinogen <=> Hydroxymethylbilane. Reaction R00084 (Cphamn1_0933), as in step 5 of module M00121.
5) Hydroxymethylbilane <=> Uroporphyrinogen III. Reaction R03165 (Cphamn1_0932, Cphamn1_1843), as in step 6 of module M00121.
6) Uroporphyrinogen III <=> Coproporphyrinogen III. Reaction R03197 (Cphamn1_0287), as in step 7 of module M00121.
7) Coproporphyrinogen III <=> Coproporphyrin III. Coproporphyrinogen III + 3 Oxygen <=> Coproporphyrin III + 3 Hydrogen peroxide (R04178, EC 1.3.3.15). Catalysed by protoporphyrinogen/coproporphyrinogen III oxidase: Cphamn1_0926.
8) Coproporphyrin III <=> Fe-coproporphyrin III. Fe-coproporphyrin III + 2 H+ <=> Coproporphyrin III + Fe2+ (R11329, EC 4.99.1.9). Catalysed by protoporphyrin/coproporphyrin ferrochelatase: Cphamn1_0128.
9) Fe-coproporphyrin III <=> Heme. Reaction R11522. No gene is listed for this step.

De novo pyrimidine biosynthesis, glutamine (+ PRPP) => UMP (module M00051, partly present)
1) L-Glutamine <=> Carbamoyl phosphate. 2 ATP + L-Glutamine + HCO3- + H2O <=> 2 ADP + Orthophosphate + L-Glutamate + Carbamoyl phosphate (R00575, EC 6.3.5.5). Catalysed by carbamoyl-phosphate synthase large subunit: Cphamn1_0534, Cphamn1_0628; carbamoyl-phosphate synthase small subunit: Cphamn1_2349.
2) Carbamoyl phosphate <=> N-Carbamoyl-L-aspartate. Carbamoyl phosphate + L-Aspartate <=> Orthophosphate + N-Carbamoyl-L-aspartate (R01397, EC 2.1.3.2). Catalysed by aspartate carbamoyltransferase catalytic subunit: Cphamn1_1767.
3) N-Carbamoyl-L-aspartate <=> (S)-Dihydroorotate. (S)-Dihydroorotate + H2O <=> N-Carbamoyl-L-aspartate (R01993, EC 3.5.2.3). Catalysed by dihydroorotase: Cphamn1_1317.
4) (S)-Dihydroorotate <=> Orotate. (S)-Dihydroorotate + Fumarate <=> Orotate + Succinate (R01867, EC 1.3.98.1). Catalysed by dihydroorotate dehydrogenase (fumarate): Cphamn1_2471. Alternatively: (S)-Dihydroorotate + NAD+ <=> Orotate + H+ + NADH (R01869, EC 1.3.1.14). Catalysed by dihydroorotate dehydrogenase electron transfer subunit: Cphamn1_2199; dihydroorotate dehydrogenase (NAD+) catalytic subunit: Cphamn1_0614.
5) Orotate + 5-Phospho-alpha-D-ribose 1-diphosphate <=> Orotidine 5'-phosphate. Orotidine 5'-phosphate + Diphosphate <=> Orotate + 5-Phospho-alpha-D-ribose 1-diphosphate (R01870, EC 2.4.2.10). Catalysed by orotate phosphoribosyltransferase: Cphamn1_2430.
6) Orotidine 5'-phosphate <=> UMP. Orotidine 5'-phosphate <=> UMP + CO2 (R00965, EC 4.1.1.23). Catalysed by orotidine-5'-phosphate decarboxylase: Cphamn1_0101.
